Cysteine and methionine metabolism in Mycoplasmoides pneumoniae M129
Subsystem of KBase model GCF_000027345.1, a genome-scale metabolic model of Mycoplasmoides pneumoniae M129. It holds 5 reactions and 2 genes.
The model file names no subsystems; reactions are grouped by the subsystem or pathway that their identifiers have in BiGG, VMH, KEGG or MetaCyc, so a group may be only a fragment of its pathway.

reaction | equation | compartment | EC | gene rule | PMID
5-Methyltetrahydrofolate:L-homocysteine S-methyltransferase | Homocysteine + 5-Methyltetrahydrofolate → L-Methionine + Tetrahydrofolate | cytosol | 2.1.1.13 | - | -
ATP:L-methionine S-adenosyltransferase | H2O + ATP + L-Methionine → Phosphate + PPi + S-Adenosyl-L-methionine + H+ | cytosol | 2.5.1.6 | MPN060 | -
L-methionine:oxidized-thioredoxin S-oxidoreductase | H2O + L-Methionine + trdox ⇌ L-Methionine S-oxide + trdrd | cytosol | 1.8.4.13, 1.8.4.14 | MPN607 | -
L-Cysteine hydrogen-sulfide-lyase (deaminating; pyruvate-forming) | NH3 + Pyruvate + H+ + H2S → H2O + L-Cysteine | cytosol | 4.1.99.1, 4.4.1.1, 4.4.1.28 | - | -
S-adenosyl-L-methionine methylthioadenosine-lyase (1-aminocyclopropane-1-carboxylate-forming) | H+ + 5-Methylthioadenosine + 1-Aminocyclopropane-1-carboxylate → S-Adenosyl-L-methionine | cytosol | 4.4.1.14 | - | -

Genes: MPN060, MPN607